Cardiolipin Biosynthesis CL(a-13:0/a-21:0/i-18:0/i-21:0) (SMP0044842, PW045746)

Organism: Homo sapiens
Category: Disease

Description:
Cardiolipin (CL) is an important component of the inner mitochondrial membrane where it constitutes about 20% of the total lipid composition. It is essential for the optimal function of numerous enzymes that are involved in mitochondrial energy metabolism. (Wikipedia) Cardiolipin biosynthesis occurs mainly in the mitochondria, but there also exists an alternative synthesis route for CDP-diacylglycerol that takes place in the endoplasmic reticulum. This second route may supplement this pathway. All membrane-localized enzymes are coloured dark green in the image. First, dihydroxyacetone phosphate (or glycerone phosphate) from glycolysis is used by the cytosolic enzyme glycerol-3-phosphate dehydrogenase [NAD(+)] to synthesize sn-glycerol 3-phosphate. Second, the mitochondrial outer membrane enzyme glycerol-3-phosphate acyltransferase esterifies an acyl-group to the sn-1 position of sn-glycerol 3-phosphate to form 1-acyl-sn-glycerol 3-phosphate (lysophosphatidic acid or LPA). Third, the enzyme 1-acyl-sn-glycerol-3-phosphate acyltransferase converts LPA into phosphatidic acid (PA or 1,2-diacyl-sn-glycerol 3-phosphate) by esterifying an acyl-group to the sn-2 position of the glycerol backbone. PA is then transferred to the inner mitochondrial membrane to continue cardiolipin synthesis. Fourth, magnesium-dependent phosphatidate cytidylyltransferase catalyzes the conversion of PA into CDP-diacylglycerol. Fifth, CDP-diacylglycerol--glycerol-3-phosphate 3-phosphatidyltransferase synthesizes phosphatidylglycerophosphate (PGP). Sixth, phosphatidylglycerophosphatase and protein-tyrosine phosphatase dephosphorylates PGP to form phosphatidylglycerol (PG). Last, cardiolipin synthase catalyzes the synthesis of cardiolipin by transferring a phosphatidyl group from a second CDP-diacylglycerol to PG. It requires a divalent metal cation cofactor. Newly synthesized cardiolipins undergo remodeling, a process carried out by the enzyme tafazzin. A mutated tafazzin gene disrupts this post-synthetic remodeling and causes Barth syndrome (BTHS), an X-linked human disease (PMID: 16973164). BTHS patients seem to lack acyl specificity and consequently, many potential cardiolipin species can exist (PMID: 16226238).

Proteins:
Phosphatidate cytidylyltransferase 2 (CDS2, O95674); Cardiolipin synthase (CRLS1, Q9UJA2); CDP-diacylglycerol--glycerol-3-phosphate 3-phosphatidyltransferase, mitochondrial (PGS1, Q32NB8); Glycerol-3-phosphate acyltransferase 1, mitochondrial (GPAM, Q9HCL2); Glycerol-3-phosphate dehydrogenase [NAD(+)], cytoplasmic (GPD1, P21695); Phosphatidylglycerophosphatase and protein-tyrosine phosphatase 1 (PTPMT1, Q8WUK0); 1-acyl-sn-glycerol-3-phosphate acyltransferase epsilon (AGPAT5, Q9NUQ2)

Metabolites:
Anteisoheneicosanoyl-CoA; Anteisotridecanoyl-CoA; CDP-DG(a-13:0/a-21:0); CDP-DG(i-18:0/i-21:0); CL(a-13:0/a-21:0/i-18:0/i-21:0); Coenzyme A; Cytidine monophosphate; Cytidine triphosphate; Dihydroxyacetone phosphate; Glycerol 3-phosphate; Hydrogen Ion; LPA(a-13:0/0:0); NAD; NADH; PA(a-13:0/a-21:0); PG(a-13:0/a-21:0); PGP(a-13:0/a-21:0); Phosphate; Pyrophosphate; Water

Reactions:
1. NADH + Dihydroxyacetone phosphate + Hydrogen Ion => NAD + Glycerol 3-phosphate; catalyst: Glycerol-3-phosphate dehydrogenase [NAD(+)], cytoplasmic (GPD1)
2. Anteisotridecanoyl-CoA + Glycerol 3-phosphate => Coenzyme A + LPA(a-13:0/0:0); catalyst: Glycerol-3-phosphate acyltransferase 1, mitochondrial (GPAM)
3. Anteisoheneicosanoyl-CoA + LPA(a-13:0/0:0) => Coenzyme A + PA(a-13:0/a-21:0); catalyst: 1-acyl-sn-glycerol-3-phosphate acyltransferase epsilon (AGPAT5)
4. Cytidine triphosphate + PA(a-13:0/a-21:0) => CDP-DG(a-13:0/a-21:0) + Pyrophosphate; catalyst: Phosphatidate cytidylyltransferase 2 (CDS2); EC 2.7.7.41
5. CDP-DG(a-13:0/a-21:0) + Glycerol 3-phosphate => Cytidine monophosphate + PGP(a-13:0/a-21:0); catalyst: CDP-diacylglycerol--glycerol-3-phosphate 3-phosphatidyltransferase, mitochondrial (PGS1); EC 2.7.8.5
6. PGP(a-13:0/a-21:0) + Water => PG(a-13:0/a-21:0) + Phosphate; catalyst: Phosphatidylglycerophosphatase and protein-tyrosine phosphatase 1 (PTPMT1)
7. PG(a-13:0/a-21:0) + CDP-DG(i-18:0/i-21:0) => Cytidine monophosphate + CL(a-13:0/a-21:0/i-18:0/i-21:0); catalyst: Cardiolipin synthase (CRLS1)

Linked pathways:
Glycolysis via Dihydroxyacetone phosphate

References:
PMID 16678169, PMID 21173190, PMID 22409430, PMID 18238778, PMID 16460752, PMID 24549054, PMID 7772607, PMID 14702039, PMID 17974005